AGORA2 Clostridium sp DL VIII: Urea cycle
Organism: Clostridium sp DL VIII
6 reactions and 8 genes.

reaction | equation | compartment | EC | gene rule | PMID
N-acetylglutamate synthase | Acetyl-CoA + L-glutamate → N-acetyl-L-glutamate(2-) + CoA + H+ | cytosol | 2.3.1.1 | CDLVIII_RS05790 or CDLVIII_RS14955 | -
Acetylornithine deacetylase, reversible | N(2)-acetyl-L-ornithine + H2O ⇌ Acetate + Ornithine | cytosol | 3.5.1.14, 3.5.1.16 | CDLVIII_RS05180 | -
ornithine carbamoyltransferase | Carbamoyl phosphate + Ornithine ⇌ L-citrulline + H+ + phosphate | cytosol | 2.1.3.3 | CDLVIII_RS19695 or CDLVIII_RS13670 or CDLVIII_RS05775 | -
N-acetyl-g-glutamyl-phosphate reductase | 2-acetamido-5-oxopentanoate + NADP+ + phosphate ⇌ N-acetyl-L-gamma-glutamyl phosphate(3-) + H+ + NADPH | cytosol | 1.2.1.38 | CDLVIII_RS05795 | -
L-Glutamate 5-Semialdehyde Dehydratase (Spontaneous) | L-Glutamate 5-semialdehyde → 1-Pyrroline-5-carboxylate + H2O + H+ | cytosol | - | - | -
Spermidine Synthase | S-Adenosylmethioninamine + Putrescine → 5-Methylthioadenosine + H+ + Spermidine | cytosol | 2.5.1.16 | CDLVIII_RS06255 | -